One subsystem of GCF_001423925 (apachecolab/GEM-Generation-Pipeline), a genome-scale metabolic model of an organism or community that the file does not name: 6 reactions and 4 genes.
The model file names no subsystems; reactions are grouped by the subsystem or pathway that their identifiers have in BiGG, VMH, KEGG or MetaCyc, so a group may be only a fragment of its pathway.

reaction | equation | compartment | EC | gene rule | PMID
DACL | 4-aminobenzoate-glutamate + H2O + H+ <-> 4-Aminobenzoate + D-Glutamate | cytosol | - | - | -
Dihydropteroate synthase | 2 Amino 4 hydroxy 6 hydroxymethyl 7 8 dihydropteridine + 4-Aminobenzoate -> Dihydropteroate + H2O | cytosol | - | WP_055966551.1 | -
Dihydrofolate:NAD+ oxidoreductase | Folate + H+ + NADH -> 7,8-Dihydrofolate + NAD+ | cytosol | 1.5.1.3 | WP_035396944.1 | -
Dihydroneopterin aldolase | Dihydroneopterin -> 2 Amino 4 hydroxy 6 hydroxymethyl 7 8 dihydropteridine + Glycolaldehyde | cytosol | - | WP_023466572.1 or WP_023466573.1 | -
5,6,7,8-Tetrahydrofolate:NAD+ oxidoreductase | Folate + 2 H+ + 2 NADH -> 2 NAD+ + 5,6,7,8-Tetrahydrofolate | cytosol | 1.5.1.3 | WP_035396944.1 | -
5,6,7,8-Tetrahydrofolate:NADP+ oxidoreductase | Folate + 2 H+ + 2 NADPH -> 2 NADP+ + 5,6,7,8-Tetrahydrofolate | cytosol | 1.5.1.3 | WP_035396944.1 | -

Genes: WP_035396944.1, WP_023466572.1, WP_023466573.1, WP_055966551.1

Subsystem: Folate biosynthesis